NAD metabolism in Arcobacter butzleri RM4018
Subsystem of AGORA 1.03 Arcobacter butzleri RM4018, a genome-scale metabolic model of Arcobacter butzleri RM4018. It holds 14 reactions and 11 genes.

reaction | equation | compartment | EC | gene rule | PMID
ASPO1: L-aspartate oxidase | L-aspartate(1-) + H2O + O2 => Hydrogen peroxide + Ammonium + Oxaloacetate | cytosol | 1.4.3.16, 1.4.3.2 | g.1095.peg.2187 | -
ASPO5: L-aspartate oxidase | L-aspartate(1-) + Fumarate => H+ + Iminoaspartate + Succinate | cytosol | 1.5.99 | - | -
QULNS: quinolinate synthase | Dihydroxyacetone phosphate + Iminoaspartate => 2 H2O + phosphate + quinolinate(2-) | cytosol | 2.5.1.72 | 367737.4.peg.1980 | -
NNDPR: Nicotinate-Nucleotide Diphosphorylase (Carboxylating) | 2 H+ + 5-Phospho-alpha-D-ribose 1-diphosphate + quinolinate(2-) => CO2 + Nicotinate D-ribonucleotide + Diphosphate | cytosol | 2.4.2.19 | 367737.4.peg.1981 | -
NNATr: Nicotinate-Nucleotide Adenylyltransferase | ATP + H+ + Nicotinate D-ribonucleotide => Deamino-NAD+ + Diphosphate | cytosol | 2.7.7.1, 2.7.7.18 | 367737.4.peg.2071 | -
NADS1: NAD synthase (nh3) | ATP + Deamino-NAD+ + Ammonium => AMP + H+ + NAD+ + Diphosphate | cytosol | 6.3.1.5, 6.3.5.1 | 367737.4.peg.1232 | -
NADS2: NAD Synthase (Glutamine-Hydrolysing) | ATP + Deamino-NAD+ + L-glutamine + H2O => AMP + L-glutamate(1-) + H+ + NAD+ + Diphosphate | cytosol | 6.3.5.1 | - | -
NNDMBRT: Nicotinate-nucleotide dimethylbenzimidazole phosphoribosyltransferase | 5,6-Dimethylbenzimidazole + Nicotinate D-ribonucleotide => N1-(5-Phospho-alpha-D-ribosyl)-5,6-dimethylbenzimidazole + H+ + Nicotinate | cytosol | 2.4.2.21 | g.1095.peg.1927 | -
ASPO6: L-aspartate oxidase | L-aspartate(1-) + O2 => Hydrogen peroxide + H+ + Iminoaspartate | cytosol | 1.4.3.16 | g.1095.peg.2187 | -
ASPO7: L-aspartate oxidase | L-aspartate(1-) + FMN => Reduced FMN + H+ + Iminoaspartate | cytosol | - | 367737.4.peg.907 | -
NADK: NAD Kinase | ATP + NAD+ => ADP + H+ + NADP+ | cytosol | 2.7.1.23 | g.1095.peg.1850 | -
NADK2: NAD kinase (dTTP) | dTTP + NAD+ => dTDP + H+ + NADP+ | cytosol | 2.7.1.23 | g.1095.peg.1850 | -
NMNAT: nicotinamide-nucleotide adenylyltransferase | ATP + H+ + NMN => NAD+ + Diphosphate | cytosol | 2.7.7.1, 2.7.7.18 | g.1095.peg.1630 or g.1095.peg.1720 | -
NMNPH: NMN phosphatase | ADP + H+ + NMN => ATP + N-Ribosylnicotinamide | cytosol | - | g.1095.peg.606 | -

Genes: g.1095.peg.2187, 367737.4.peg.907, g.1095.peg.1850, 367737.4.peg.1232, g.1095.peg.1630, g.1095.peg.1720, g.1095.peg.606, 367737.4.peg.2071, g.1095.peg.1927, 367737.4.peg.1981, 367737.4.peg.1980